Reactions with no subsystem in an organism or community that the file does not name (part 1 of 3)
Subsystem of S87_minglc_871_04-11-2021 (andreas-wagner-uzh/community-assembly-2022), a genome-scale metabolic model of an organism or community that the file does not name. It holds 731 reactions.

1. ijo1366_ECOLI_1233_NTD8pp
   H2O + dGMP → Phosphate + Deoxyguanosine  (periplasm)

2. ijo1366_ECOLI_1177_FEROpp
   O2 + 4 Fe2+ + 4 H+ → 2 H2O + 4 fe3  (periplasm)

3. ijo1366_ECOLI_1274_PEAMNOpp
   H2O + O2 + peamn → h2o2 + pacald + nh4  (periplasm)

4. ijo1366_ECOLI_1251_GLUNpp
   H2O + gln-L → glu-L + nh4  (periplasm)

5. ijo1366_ECOLI_1232_NTD3pp
   H2O + dcmp → Phosphate + dcyt  (periplasm)

6. ijo1366_ECOLI_1308_PLIPA1E180pp
   H2O + pe180 → 2agpe180 + H+ + ocdca  (periplasm)

7. ijo1366_ECOLI_1252_G2PPpp
   H2O + glyc2p → Phosphate + glyc  (periplasm)

8. ijo1366_ECOLI_1169_CLPNS140pp
   2 pg140 ⇌ glyc + clpn140  (periplasm)

9. ijo1366_ECOLI_1170_CLPNS141pp
   2 pg141 ⇌ glyc + clpn141  (periplasm)

10. ijo1366_ECOLI_1173_CLPNS180pp
   2 pg180 ⇌ glyc + clpn180  (periplasm)

11. ijo1366_ECOLI_1168_CLPNS120pp
   2 pg120 ⇌ glyc + clpn120  (periplasm)

12. ijo1366_ECOLI_1174_CLPNS181pp
   2 pg181 ⇌ glyc + clpn181  (periplasm)

13. ijo1366_ECOLI_1172_CLPNS161pp
   2 pg161 ⇌ glyc + clpn161  (periplasm)

14. ijo1366_ECOLI_1171_CLPNS160pp
   2 pg160 ⇌ glyc + clpn160  (periplasm)

15. ijo1366_ECOLI_1222_CLPNH160pp
   H2O + clpn160 → H+ + pa160 + pg160  (periplasm)

16. ijo1366_ECOLI_1285_PAPA160pp
   H2O + pa160 → 12dgr160 + Phosphate  (periplasm)

17. ijo1366_ECOLI_1286_PLIPA2A160pp
   H2O + pa160 → 1hdecg3p + H+ + hdca  (periplasm)

18. ijo1366_ECOLI_1196_LPLIPAL1A160pp
   1hdecg3p + H2O → H+ + glyc3p + hdca  (periplasm)

19. ijo1366_ECOLI_1287_PLIPA1A160pp
   H2O + pa160 → 2hdecg3p + hdca  (periplasm)

20. ijo1366_ECOLI_1317_PLIPA2G160pp
   H2O + pg160 → 1agpg160 + H+ + hdca  (periplasm)

21. ijo1366_ECOLI_1190_LPLIPAL1G160pp
   1agpg160 + H2O → H+ + hdca + g3pg  (periplasm)

22. ijo1366_ECOLI_1245_GPDDA4pp
   H2O + g3pg → H+ + glyc3p + glyc  (periplasm)

23. ijo1366_ECOLI_1318_PLIPA1G160pp
   H2O + pg160 → 2agpg160 + H+ + hdca  (periplasm)

24. E. coli biomass objective function (iJO1366) - WT - with 53.95 GAM estimate (ijo1366_BIOMASS_Ec_iJO1366_WT_53p95M)
   0.000223 2-Demethylmenaquinol 8 [cytosol] + 2.5e-05 [2Fe-2S] iron-sulfur cluster [cytosol] + 0.000248 [4Fe-4S] iron-sulfur cluster [cytosol] + 48.7529 H2O [cytosol] + 54.12 ATP [cytosol] + 0.001787 NAD [cytosol] + 4.5e-05 NADH [cytosol] + 0.000335 NADPH [cytosol] + 0.000112 NADP [cytosol] + 0.000168 CoA [cytosol] + 0.000223 FAD [cytosol] + 0.000223 Pyridoxal phosphate [cytosol] + 0.000223 S-Adenosyl-L-methionine [cytosol] + 0.006388 Fe2+ [cytosol] + 0.000279 Acetyl-CoA [cytosol] + 0.255712 L-Glutamate [cytosol] + 0.000223 Heme [cytosol] + 0.000658 Manganese [cytosol] + 0.595297 Glycine [cytosol] + 0.000324 Zn2+ [cytosol] + 0.499149 L-Alanine [cytosol] + 0.209121 GTP [cytosol] + 0.333448 L-Lysine [cytosol] + 0.234232 L-Aspartate [cytosol] + 0.000223 GSH [cytosol] + 0.004126 Sulfate [cytosol] + 0.28742 L-Arginine [cytosol] + 0.129799 CTP [cytosol] + 0.255712 L-Glutamine [cytosol] + 0.209684 L-Serine [cytosol] + 0.000223 TPP [cytosol] + 0.149336 L-Methionine [cytosol] + 0.140101 UTP [cytosol] + 0.004952 Ca2+ [cytosol] + 0.055234 L-Tryptophan [cytosol] + 0.180021 L-Phenylalanine [cytosol] + 0.133993 L-Tyrosine [cytosol] + 3.1e-05 Malonyl-CoA [cytosol] + 9.8e-05 Succinyl-CoA [cytosol] + 0.088988 L-Cysteine [cytosol] + 0.000223 Tetrahydrofolate [cytosol] + 2e-06 btn [cytosol] + 0.437778 L-Leucine [cytosol] + 0.024805 dATP [cytosol] + 0.03327 Putrescine [cytosol] + 0.092056 L-Histidine [cytosol] + 0.000223 5-10-Methylenetetrahydrofolate [cytosol] + 0.214798 L-Proline [cytosol] + 0.234232 L-Asparagine [cytosol] + 2.4e-05 Co2+ [cytosol] + 0.154187 glycogen [cytosol] + 0.411184 L-Valine [cytosol] + 0.246506 L-Threonine [cytosol] + 0.000223 adocbl [cytosol] + 0.000223 10-Formyltetrahydrofolate [cytosol] + 0.18569 K+ [cytosol] + 0.000223 chor [cytosol] + 0.000223 Riboflavin [cytosol] + 0.025612 dGTP [cytosol] + 0.000307 ni2 [cytosol] + 0.008253 Mg [cytosol] + 0.006744 Spermidine [cytosol] + 0.000223 QH2 [cytosol] + 0.282306 L-Isoleucine [cytosol] + 0.000223 5mthf [cytosol] + 0.025612 dCTP [cytosol] + 0.024805 TTP [cytosol] + 0.004952 cl [cytosol] + 0.000223 Siroheme [cytosol] + 0.012379 NH3 [cytosol] + 5.5e-05 udcpdp [cytosol] + 0.000223 Menaquinol [cytosol] + 7e-06 Molybdate [cytosol] + 0.000116 Bis-molybdopterin guanine dinucleotide [cytosol] + 0.002944 clpn160 [periplasm] + 0.00229 clpn161 [periplasm] + 0.00118 clpn181 [periplasm] + 0.008151 colipa [extracellular space] + 0.000674 cu2 [cytosol] + 0.000223 Enterochelin [cytosol] + 0.007428 fe3 [cytosol] + 0.000223 Heme O C49H56FeN4O5 [cytosol] + 3e-06 Lipoate (protein bound) [cytosol] + 7e-06 Molybdopterin cytosine dinucleotide [cytosol] + 7e-06 Molybdopterin guanine dinucleotide [cytosol] + 0.001345 murein3p3p [periplasm] + 0.000605 murein3px4p [periplasm] + 0.005381 murein4p4p [periplasm] + 0.005448 murein4px4p [periplasm] + 0.000673 murein4px4px4p [periplasm] + 0.012366 Phosphatidylethanolamine (dihexadecanoyl, n-C16:0) [cytosol] + 0.031798 pe160 [periplasm] + 0.009618 Phosphatidylethanolamine (dihexadec-9enoyl, n-C16:1) [cytosol] + 0.024732 pe161 [periplasm] + 0.004957 Phosphatidylethanolamine (dioctadec-11-enoyl, n-C18:1) [cytosol] + 0.012747 pe181 [periplasm] + 0.005707 Phosphatidylglycerol (dihexadecanoyl, n-C16:0) [cytosol] + 0.004892 pg160 [periplasm] + 0.004439 Phosphatidylglycerol (dihexadec-9-enoyl, n-C16:1) [cytosol] + 0.003805 pg161 [periplasm] + 0.002288 Phosphatidylglycerol (dioctadec-11-enoyl, n-C18:1) [cytosol] + 0.001961 pg181 [periplasm] → 53.95 ADP [cytosol] + 53.9459 Phosphate [cytosol] + 0.749831 PPi [cytosol] + 53.95 H+ [cytosol]

25. ijo1366_ECOLI_1223_CLPNH161pp
   H2O + clpn161 → H+ + pa161 + pg161  (periplasm)

26. ijo1366_ECOLI_1288_PAPA161pp
   H2O + pa161 → 12dgr161 + Phosphate  (periplasm)

27. ijo1366_ECOLI_1290_PLIPA1A161pp
   H2O + pa161 → 2hdec9eg3p + hdcea  (periplasm)

28. ijo1366_ECOLI_1289_PLIPA2A161pp
   H2O + pa161 → 1hdec9eg3p + H+ + hdcea  (periplasm)

29. ijo1366_ECOLI_1195_LPLIPAL1A161pp
   1hdec9eg3p + H2O → H+ + glyc3p + hdcea  (periplasm)

30. ijo1366_ECOLI_1320_PLIPA1G161pp
   H2O + pg161 → 2agpg161 + H+ + hdcea  (periplasm)

31. ijo1366_ECOLI_1319_PLIPA2G161pp
   H2O + pg161 → 1agpg161 + H+ + hdcea  (periplasm)

32. ijo1366_ECOLI_1191_LPLIPAL1G161pp
   1agpg161 + H2O → H+ + g3pg + hdcea  (periplasm)

33. ijo1366_ECOLI_1225_CLPNH181pp
   H2O + clpn181 → H+ + pa181 + pg181  (periplasm)

34. ijo1366_ECOLI_1294_PAPA181pp
   H2O + pa181 → 12dgr181 + Phosphate  (periplasm)

35. ijo1366_ECOLI_1295_PLIPA2A181pp
   H2O + pa181 → 1odec11eg3p + H+ + ocdcea  (periplasm)

36. ijo1366_ECOLI_1197_LPLIPAL1A181pp
   1odec11eg3p + H2O → H+ + glyc3p + ocdcea  (periplasm)

37. ijo1366_ECOLI_1296_PLIPA1A181pp
   H2O + pa181 → 2odec11eg3p + ocdcea  (periplasm)

38. ijo1366_ECOLI_1324_PLIPA1G181pp
   H2O + pg181 → 2agpg181 + H+ + ocdcea  (periplasm)

39. ijo1366_ECOLI_1323_PLIPA2G181pp
   H2O + pg181 → 1agpg181 + H+ + ocdcea  (periplasm)

40. ijo1366_ECOLI_1193_LPLIPAL1G181pp
   1agpg181 + H2O → H+ + g3pg + ocdcea  (periplasm)

41. ijo1366_ECOLI_1219_CLPNH120pp
   H2O + clpn120 → H+ + pa120 + pg120  (periplasm)

42. ijo1366_ECOLI_1277_PLIPA2A120pp
   H2O + pa120 → 1ddecg3p + H+ + ddca  (periplasm)

43. ijo1366_ECOLI_1194_LPLIPAL1A120pp
   1ddecg3p + H2O → H+ + glyc3p + ddca  (periplasm)

44. ijo1366_ECOLI_1278_PLIPA1A120pp
   H2O + pa120 → 2ddecg3p + ddca  (periplasm)

45. ijo1366_ECOLI_1276_PAPA120pp
   H2O + pa120 → 12dgr120 + Phosphate  (periplasm)

46. ijo1366_ECOLI_1311_PLIPA2G120pp
   H2O + pg120 → 1agpg120 + H+ + ddca  (periplasm)

47. ijo1366_ECOLI_1187_LPLIPAL1G120pp
   1agpg120 + H2O → H+ + ddca + g3pg  (periplasm)

48. ijo1366_ECOLI_1312_PLIPA1G120pp
   H2O + pg120 → 2agpg120 + H+ + ddca  (periplasm)

49. ijo1366_ECOLI_1224_CLPNH180pp
   H2O + clpn180 → H+ + pa180 + pg180  (periplasm)

50. ijo1366_ECOLI_1292_PLIPA2A180pp
   H2O + pa180 → 1odecg3p + H+ + ocdca  (periplasm)

51. ijo1366_ECOLI_1198_LPLIPAL1A180pp
   1odecg3p + H2O → H+ + glyc3p + ocdca  (periplasm)

52. ijo1366_ECOLI_1293_PLIPA1A180pp
   H2O + pa180 → 2odecg3p + ocdca  (periplasm)

53. ijo1366_ECOLI_1291_PAPA180pp
   H2O + pa180 → 12dgr180 + Phosphate  (periplasm)

54. ijo1366_ECOLI_1322_PLIPA1G180pp
   H2O + pg180 → 2agpg180 + H+ + ocdca  (periplasm)

55. ijo1366_ECOLI_1321_PLIPA2G180pp
   H2O + pg180 → 1agpg180 + H+ + ocdca  (periplasm)

56. ijo1366_ECOLI_1192_LPLIPAL1G180pp
   1agpg180 + H2O → H+ + ocdca + g3pg  (periplasm)

57. ijo1366_ECOLI_1221_CLPNH141pp
   H2O + clpn141 → H+ + pa141 + pg141  (periplasm)

58. ijo1366_ECOLI_1282_PAPA141pp
   H2O + pa141 → 12dgr141 + Phosphate  (periplasm)

59. ijo1366_ECOLI_1283_PLIPA2A141pp
   H2O + pa141 → 1tdec7eg3p + H+ + ttdcea  (periplasm)

60. ijo1366_ECOLI_1199_LPLIPAL1A141pp
   1tdec7eg3p + H2O → H+ + glyc3p + ttdcea  (periplasm)

61. ijo1366_ECOLI_1284_PLIPA1A141pp
   H2O + pa141 → 2tdec7eg3p + ttdcea  (periplasm)

62. ijo1366_ECOLI_1316_PLIPA1G141pp
   H2O + pg141 → 2agpg141 + H+ + ttdcea  (periplasm)

63. ijo1366_ECOLI_1315_PLIPA2G141pp
   H2O + pg141 → 1agpg141 + H+ + ttdcea  (periplasm)

64. ijo1366_ECOLI_1189_LPLIPAL1G141pp
   1agpg141 + H2O → H+ + g3pg + ttdcea  (periplasm)

65. ijo1366_ECOLI_1220_CLPNH140pp
   H2O + clpn140 → H+ + pa140 + pg140  (periplasm)

66. ijo1366_ECOLI_1279_PAPA140pp
   H2O + pa140 → 12dgr140 + Phosphate  (periplasm)

67. ijo1366_ECOLI_1281_PLIPA1A140pp
   H2O + pa140 → 2tdecg3p + ttdca  (periplasm)

68. ijo1366_ECOLI_1280_PLIPA2A140pp
   H2O + pa140 → 1tdecg3p + H+ + ttdca  (periplasm)

69. ijo1366_ECOLI_1200_LPLIPAL1A140pp
   1tdecg3p + H2O → H+ + glyc3p + ttdca  (periplasm)

70. ijo1366_ECOLI_1313_PLIPA2G140pp
   H2O + pg140 → 1agpg140 + H+ + ttdca  (periplasm)

71. ijo1366_ECOLI_1188_LPLIPAL1G140pp
   1agpg140 + H2O → H+ + g3pg + ttdca  (periplasm)

72. ijo1366_ECOLI_1314_PLIPA1G140pp
   H2O + pg140 → 2agpg140 + H+ + ttdca  (periplasm)

73. ijo1366_ECOLI_1275_TYROXDApp
   H2O + O2 + tym → h2o2 + nh4 + 4hoxpacd  (periplasm)

74. ijo1366_ECOLI_1307_PLIPA2E180pp
   H2O + pe180 → 1agpe180 + H+ + ocdca  (periplasm)

75. ijo1366_ECOLI_1185_LPLIPAL1E180pp
   1agpe180 + H2O → H+ + Glycerophosphoethanolamine + ocdca  (periplasm)

76. ijo1366_ECOLI_1244_GPDDA2pp
   H2O + Glycerophosphoethanolamine → H+ + glyc3p + etha  (periplasm)

77. ijo1366_ECOLI_1217_ARGDCpp
   arg-L + H+ → co2 + agm  (periplasm)

78. ijo1366_ECOLI_1299_PLIPA2E140pp
   H2O + pe140 → 1agpe140 + H+ + ttdca  (periplasm)

79. ijo1366_ECOLI_1181_LPLIPAL1E140pp
   1agpe140 + H2O → H+ + Glycerophosphoethanolamine + ttdca  (periplasm)

80. ijo1366_ECOLI_1334_R5PPpp
   H2O + r5p → Phosphate + rib-D  (periplasm)

81. ijo1366_ECOLI_1255_NTP3pp
   H2O + gtp → Phosphate + gdp + H+  (periplasm)

82. ijo1366_ECOLI_2083_LIPAHTex
   h + hdca + lipa → h2o + halipa  (extracellular space)

83. ijo1366_ECOLI_1353_MCTP1App
   murein5p5p → ala-D + murein5px4p  (periplasm)

84. ECOLI_1_Biomass
   H2O [cytosol] + ATP [cytosol] + NAD [cytosol] + NADP [cytosol] + CoA [cytosol] + FAD [cytosol] + Pyridoxal phosphate [cytosol] + S-Adenosyl-L-methionine [cytosol] + Fe2+ [cytosol] + L-Glutamate [cytosol] + Heme [cytosol] + Manganese [cytosol] + Glycine [cytosol] + Zn2+ [cytosol] + L-Alanine [cytosol] + GTP [cytosol] + L-Lysine [cytosol] + L-Aspartate [cytosol] + Sulfate [cytosol] + L-Arginine [cytosol] + CTP [cytosol] + L-Glutamine [cytosol] + L-Serine [cytosol] + TPP [cytosol] + L-Methionine [cytosol] + UTP [cytosol] + Ca2+ [cytosol] + L-Tryptophan [cytosol] + L-Phenylalanine [cytosol] + L-Tyrosine [cytosol] + L-Cysteine [cytosol] + Tetrahydrofolate [cytosol] + C00115 [cytosol] + L-Leucine [cytosol] + dATP [cytosol] + L-Histidine [cytosol] + 5-10-Methylenetetrahydrofolate [cytosol] + L-Proline [cytosol] + L-Asparagine [cytosol] + Co2+ [cytosol] + L-Valine [cytosol] + L-Threonine [cytosol] + 10-Formyltetrahydrofolate [cytosol] + K+ [cytosol] + Riboflavin [cytosol] + dGTP [cytosol] + Mg [cytosol] + L-Isoleucine [cytosol] + dCTP [cytosol] + TTP [cytosol] + Siroheme [cytosol] + NH3 [cytosol] + C03543 [cytosol] + 2-Octaprenyl-6-hydroxyphenol [cytosol] + kdo2-lipid iva [extracellular space] + Molybdate [cytosol] + cu2 [cytosol] + fe3 [cytosol] + murein5px4p [periplasm] + Phosphatidylethanolamine (dihexadecanoyl, n-C16:0) [cytosol] + pe160 [periplasm] + Phosphatidylethanolamine (dihexadec-9enoyl, n-C16:1) [cytosol] + pe161 [periplasm] → ADP [cytosol] + Phosphate [cytosol] + PPi [cytosol] + H+ [cytosol]

85. ijo1366_ECOLI_1271_MLDCP1App
   H2O + murein5px4p → alaala + murein3px4p  (periplasm)

86. ijo1366_ECOLI_1259_MDDEP2pp
   H2O + murein3px4p → murein4p3p  (periplasm)

87. ijo1366_ECOLI_1350_MLTGY2pp
   murein4p3p → anhgm3p + anhgm4p  (periplasm)

88. ijo1366_ECOLI_1214_AGM3PApp
   H2O + anhgm3p → LalaDgluMdap + anhgm  (periplasm)

89. ijo1366_ECOLI_1216_AGM4PApp
   H2O + anhgm4p → LalaDgluMdapDala + anhgm  (periplasm)

90. ijo1366_ECOLI_1346_4PCPpp
   H2O + LalaDgluMdapDala → ala-D + LalaDgluMdap  (periplasm)

91. ijo1366_ECOLI_1215_AGM4PCPpp
   H2O + anhgm4p → ala-D + anhgm3p  (periplasm)

92. ijo1366_ECOLI_1260_MLDCP2Bpp
   H2O + murein4p3p → ala-D + murein3p3p  (periplasm)

93. ijo1366_ECOLI_1349_MLTGY3pp
   murein3p3p → 2 anhgm3p  (periplasm)

94. ijo1366_ECOLI_1272_MDDEP3pp
   H2O + murein5px4p → murein5p4p  (periplasm)

95. ijo1366_ECOLI_1265_MDDCP4pp
   H2O + murein5p4p → ala-D + murein4p4p  (periplasm)

96. ijo1366_ECOLI_1351_MLTGY1pp
   murein4p4p → 2 anhgm4p  (periplasm)

97. ijo1366_ECOLI_1261_MLDCP1Bpp
   H2O + murein4p4p → ala-D + murein4p3p  (periplasm)

98. ijo1366_ECOLI_1270_MDDCP1pp
   H2O + murein5px4p → ala-D + murein4px4p  (periplasm)

99. ijo1366_ECOLI_1262_MDDEP1pp
   H2O + murein4px4p → murein4p4p  (periplasm)

100. E. coli biomass objective function (iJO1366) - core - with 53.95 GAM estimate (ijo1366_BIOMASS_Ec_iJO1366_core_53p95M)
   2.6e-05 [2Fe-2S] iron-sulfur cluster [cytosol] + 0.00026 [4Fe-4S] iron-sulfur cluster [cytosol] + 48.6015 H2O [cytosol] + 54.1248 ATP [cytosol] + 0.001831 NAD [cytosol] + 0.000447 NADP [cytosol] + 0.000576 CoA [cytosol] + 0.000223 FAD [cytosol] + 0.000223 Pyridoxal phosphate [cytosol] + 0.000223 S-Adenosyl-L-methionine [cytosol] + 0.006715 Fe2+ [cytosol] + 0.26316 L-Glutamate [cytosol] + 0.000223 Heme [cytosol] + 0.000691 Manganese [cytosol] + 0.612638 Glycine [cytosol] + 0.000341 Zn2+ [cytosol] + 0.513689 L-Alanine [cytosol] + 0.215096 GTP [cytosol] + 0.343161 L-Lysine [cytosol] + 0.241055 L-Aspartate [cytosol] + 0.004338 Sulfate [cytosol] + 0.295792 L-Arginine [cytosol] + 0.133508 CTP [cytosol] + 0.26316 L-Glutamine [cytosol] + 0.215792 L-Serine [cytosol] + 0.000223 TPP [cytosol] + 0.153686 L-Methionine [cytosol] + 0.144104 UTP [cytosol] + 0.005205 Ca2+ [cytosol] + 0.056843 L-Tryptophan [cytosol] + 0.185265 L-Phenylalanine [cytosol] + 0.137896 L-Tyrosine [cytosol] + 0.09158 L-Cysteine [cytosol] + 0.000223 Tetrahydrofolate [cytosol] + 2e-06 btn [cytosol] + 0.450531 L-Leucine [cytosol] + 0.026166 dATP [cytosol] + 0.094738 L-Histidine [cytosol] + 0.000223 5-10-Methylenetetrahydrofolate [cytosol] + 0.221055 L-Proline [cytosol] + 0.241055 L-Asparagine [cytosol] + 2.5e-05 Co2+ [cytosol] + 0.423162 L-Valine [cytosol] + 0.253687 L-Threonine [cytosol] + 0.000223 10-Formyltetrahydrofolate [cytosol] + 0.195193 K+ [cytosol] + 0.000223 Riboflavin [cytosol] + 0.027017 dGTP [cytosol] + 0.000323 ni2 [cytosol] + 0.008675 Mg [cytosol] + 0.290529 L-Isoleucine [cytosol] + 0.027017 dCTP [cytosol] + 0.026166 TTP [cytosol] + 0.005205 cl [cytosol] + 0.000223 Siroheme [cytosol] + 0.013013 NH3 [cytosol] + 5.5e-05 udcpdp [cytosol] + 0.000223 2-Octaprenyl-6-hydroxyphenol [cytosol] + 0.019456 kdo2-lipid iva [extracellular space] + 7e-06 Molybdate [cytosol] + 0.000122 Bis-molybdopterin guanine dinucleotide [cytosol] + 0.000709 cu2 [cytosol] + 0.007808 fe3 [cytosol] + 0.013894 murein5px4p [periplasm] + 0.017868 Phosphatidylethanolamine (dihexadecanoyl, n-C16:0) [cytosol] + 0.045946 pe160 [periplasm] + 0.054154 Phosphatidylethanolamine (dihexadec-9enoyl, n-C16:1) [cytosol] + 0.02106 pe161 [periplasm] → 53.95 ADP [cytosol] + 53.9457 Phosphate [cytosol] + 0.773903 PPi [cytosol] + 53.95 H+ [cytosol]

101. ijo1366_ECOLI_1239_NTD1pp
   H2O + dump → Phosphate + duri  (periplasm)

102. ijo1366_ECOLI_1179_AAMYLpp
   14glucan → malthx  (periplasm)

103. ijo1366_ECOLI_1298_PLIPA1E120pp
   H2O + pe120 → 2agpe120 + H+ + ddca  (periplasm)

104. ECOLI_2080_FE3HOXexs
   fe3 + fe3hox-un → fe3hox  (extracellular space)

105. ijo1366_ECOLI_1203_23PDE9pp
   H2O + 23cgmp → H+ + 3gmp  (periplasm)

106. ijo1366_ECOLI_1207_3NTD9pp
   H2O + 3gmp → Phosphate + gsn  (periplasm)

107. ijo1366_ECOLI_1337_TYRPpp
   H2O + tyrp → Phosphate + tyr-L  (periplasm)

108. ijo1366_ECOLI_1246_GPDDA5pp
   H2O + g3pi → H+ + glyc3p + inost  (periplasm)

109. ijo1366_ECOLI_1218_ASNNpp
   H2O + asn-L → asp-L + nh4  (periplasm)

110. ijo1366_ECOLI_1235_42A12BOOXpp
   H2O + O2 + dopa → h2o2 + nh4 + 34dhpac  (periplasm)

111. ijo1366_ECOLI_1253_NTD9pp
   H2O + gmp → Phosphate + gsn  (periplasm)

112. ijo1366_ECOLI_1202_23PDE4pp
   H2O + 23ccmp → H+ + 3cmp  (periplasm)

113. ijo1366_ECOLI_1206_3NTD4pp
   H2O + 3cmp → Phosphate + cytd  (periplasm)

114. ijo1366_ECOLI_1213_NTD7pp
   H2O + amp → Phosphate + adn  (periplasm)

115. ijo1366_ECOLI_2078_CPGNexs
   cpgn-un + fe3 → cpgn  (extracellular space)

116. ijo1366_ECOLI_1303_PLIPA2E160pp
   H2O + pe160 → 1agpe160 + H+ + hdca  (periplasm)

117. ijo1366_ECOLI_1183_LPLIPAL1E160pp
   1agpe160 + H2O → H+ + hdca + Glycerophosphoethanolamine  (periplasm)

118. ijo1366_ECOLI_1340_UACGALPpp
   H2O + udpacgal → 2 H+ + ump + acgal1p  (periplasm)

119. ijo1366_ECOLI_1344_NTD2pp
   H2O + ump → Phosphate + uri  (periplasm)

120. ijo1366_ECOLI_1209_ACGAL1PPpp
   H2O + acgal1p → Phosphate + acgal  (periplasm)

121. ijo1366_ECOLI_1267_MLDCP2App
   H2O + murein5p5p → alaala + murein5p3p  (periplasm)

122. ijo1366_ECOLI_1264_MDDCP5pp
   H2O + murein5p3p → ala-D + murein4p3p  (periplasm)

123. ijo1366_ECOLI_1348_PETNT181pp
   lipa + pe181 → 12dgr181 + enlipa  (periplasm)

124. ijo1366_ECOLI_1204_23PDE2pp
   H2O + 23cump → H+ + 3ump  (periplasm)

125. ijo1366_ECOLI_1208_3NTD2pp
   H2O + 3ump → Phosphate + uri  (periplasm)

126. ijo1366_ECOLI_1254_GTHRDHpp
   H2O + gthrd → glu-L + cgly  (periplasm)

127. ijo1366_ECOLI_1176_CU1Opp
   O2 + 4 H+ + 4 cu → 2 H2O + 4 cu2  (periplasm)

128. ijo1366_ECOLI_1266_MDDCP3pp
   H2O + murein5p5p → ala-D + murein5p4p  (periplasm)

129. ijo1366_ECOLI_1335_PTHRpp
   H2O + thrp → Phosphate + thr-L  (periplasm)

130. ijo1366_ECOLI_1234_NTD12pp
   H2O + dimp → Phosphate + din  (periplasm)

131. ijo1366_ECOLI_1247_GPDDA3pp
   H2O + g3ps → ser-L + H+ + glyc3p  (periplasm)

132. ijo1366_ECOLI_2079_FEENTERexs
   enter + fe3 → feenter  (extracellular space)

133. ijo1366_ECOLI_1355_MCTP2App
   murein5p5p5p → 2 ala-D + murein5px4px4p  (periplasm)

134. ijo1366_ECOLI_1273_MDDCP2pp
   H2O + murein5px4px4p → ala-D + murein4px4px4p  (periplasm)

135. ijo1366_ECOLI_1263_MDDEP4pp
   H2O + murein4px4px4p → murein4px4p4p  (periplasm)

136. ijo1366_ECOLI_1352_MLTGY4pp
   murein4px4p4p → anhgm4p + murein4px4p  (periplasm)

137. ijo1366_ECOLI_1306_PLIPA1E161pp
   H2O + pe161 → 2agpe161 + H+ + hdcea  (periplasm)

138. ijo1366_ECOLI_1226_NTD4pp
   H2O + cmp → Phosphate + cytd  (periplasm)

139. ijo1366_ECOLI_1310_PLIPA1E181pp
   H2O + pe181 → 2agpe181 + H+ + ocdcea  (periplasm)

140. ijo1366_ECOLI_1305_PLIPA2E161pp
   H2O + pe161 → 1agpe161 + H+ + hdcea  (periplasm)

141. ijo1366_ECOLI_1184_LPLIPAL1E161pp
   1agpe161 + H2O → H+ + Glycerophosphoethanolamine + hdcea  (periplasm)

142. ijo1366_ECOLI_1178_PHYTSpp
   6 H2O + minohp → 6 Phosphate + inost  (periplasm)

143. ijo1366_ECOLI_1257_LACZpp
   H2O + LACT → glc-D + gal  (periplasm)

144. ijo1366_ECOLI_1229_LA4NTpp
   colipa + uLa4n → udcpp + acolipa  (periplasm)

145. ijo1366_ECOLI_1243_GPDDA1pp
   H2O + g3pc → H+ + glyc3p + chol  (periplasm)

146. ijo1366_ECOLI_1342_UDPGALPpp
   H2O + udpgal → 2 H+ + ump + gal1p  (periplasm)

147. ijo1366_ECOLI_1249_GAL1PPpp
   H2O + gal1p → Phosphate + gal  (periplasm)

148. ijo1366_ECOLI_1330_PGPP180pp
   H2O + pgp180 → Phosphate + pg180  (periplasm)

149. ijo1366_ECOLI_1297_PLIPA2E120pp
   H2O + pe120 → 1agpe120 + H+ + ddca  (periplasm)

150. ijo1366_ECOLI_1180_LPLIPAL1E120pp
   1agpe120 + H2O → H+ + Glycerophosphoethanolamine + ddca  (periplasm)

151. ijo1366_ECOLI_1248_GALM2pp
   gal-bD → gal  (periplasm)

152. ijo1366_ECOLI_1300_PLIPA1E140pp
   H2O + pe140 → 2agpe140 + H+ + ttdca  (periplasm)

153. ijo1366_ECOLI_1341_UDPGPpp
   H2O + udpg → 2 H+ + g1p + ump  (periplasm)

154. ijo1366_ECOLI_1242_G1PPpp
   H2O + g1p → Phosphate + glc-D  (periplasm)

155. ijo1366_ECOLI_1343_UGLCURPpp
   H2O + udpglcur → 2 H+ + ump + glcur1p  (periplasm)

156. ijo1366_ECOLI_1250_GUR1PPpp
   H2O + glcur1p → Phosphate + glcur  (periplasm)

157. ijo1366_ECOLI_1301_PLIPA2E141pp
   H2O + pe141 → 1agpe141 + H+ + ttdcea  (periplasm)

158. ijo1366_ECOLI_1182_LPLIPAL1E141pp
   1agpe141 + H2O → H+ + Glycerophosphoethanolamine + ttdcea  (periplasm)

159. ijo1366_ECOLI_2077_LIPAHT2ex
   h + hdca + colipa → h2o + hacolipa  (extracellular space)

160. ijo1366_ECOLI_1231_NTD6pp
   H2O + dAMP → Phosphate + dad-2  (periplasm)

161. ijo1366_ECOLI_1354_MCTP1Bpp
   murein5p5p → alaala + murein5px3p  (periplasm)

162. ijo1366_ECOLI_1268_MLDCP3App
   H2O + murein5px3p → alaala + murein3px3p  (periplasm)

163. ijo1366_ECOLI_1258_MLDEP1pp
   H2O + murein3px3p → murein3p3p  (periplasm)

164. ijo1366_ECOLI_1269_MLDEP2pp
   H2O + murein5px3p → murein5p3p  (periplasm)

165. ECOLI_2081_FECRMexs
   fe3 + fecrm-un → fecrm  (extracellular space)

166. ijo1366_ECOLI_1331_PGPP181pp
   H2O + pgp181 → Phosphate + pg181  (periplasm)

167. ijo1366_ECOLI_1238_NTD5pp
   H2O + dtmp → Phosphate + thymd  (periplasm)

168. ECOLI_1175_ECAP1pp
   2 unagamuf → H+ + C03543 + eca2und  (periplasm)

169. ECOLI_1339_UDCPDPpp
   H2O + C03543 → Phosphate + H+ + udcpp  (periplasm)

170. ECOLI_1240_ECAP2pp
   eca2und + unagamuf → H+ + C03543 + eca3und  (periplasm)

171. ECOLI_1241_ECAP3pp
   eca3und + unagamuf → H+ + C03543 + eca4und  (periplasm)

172. ECOLI_1227_ECA4OALpp
   colipa + eca4und → H+ + C03543 + eca4colipa  (periplasm)

173. Enterobacterial common antigen (x4) O-antigen ligase (periplasm) (ijo1366_ECA4OALpp)
   colipa + eca4und → H+ + eca4colipa + Undecaprenyl diphosphate; C04574  (periplasm)

174. Lipid A core kinase (periplasm) (ijo1366_COLIPAKpp)
   colipa + Undecaprenyl diphosphate; C04574 → udcpp + Core oligosaccharide lipid A diphosphate  (periplasm)

175. Undecaprenyl-diphosphatase (periplasm) (ijo1366_UDCPDPpp)
   H2O + Undecaprenyl diphosphate; C04574 → Phosphate + H+ + udcpp  (periplasm)

176. Enterobacterial common antigen polymerase (periplasm) (ijo1366_ECAP3pp)
   eca3und + unagamuf → H+ + eca4und + Undecaprenyl diphosphate; C04574  (periplasm)

177. Enterobacterial common antigen polymerase (periplasm) (ijo1366_ECAP2pp)
   eca2und + unagamuf → H+ + eca3und + Undecaprenyl diphosphate; C04574  (periplasm)

178. ijo1366_ECOLI_1325_PGPP120pp
   H2O + pgp120 → Phosphate + pg120  (periplasm)

179. ijo1366_ECOLI_1309_PLIPA2E181pp
   H2O + pe181 → 1agpe181 + H+ + ocdcea  (periplasm)

180. ijo1366_ECOLI_1186_LPLIPAL1E181pp
   1agpe181 + H2O → H+ + Glycerophosphoethanolamine + ocdcea  (periplasm)

181. ijo1366_ECOLI_1302_PLIPA1E141pp
   H2O + pe141 → 2agpe141 + H+ + ttdcea  (periplasm)

182. ijo1366_ECOLI_1338_UACGAMPpp
   H2O + uacgam → 2 H+ + ump + acgam1p  (periplasm)

183. ijo1366_ECOLI_1210_ACGAM1PPpp
   H2O + acgam1p → Phosphate + acgam  (periplasm)

184. ijo1366_ECOLI_1336_TREHpp
   H2O + tre → 2 glc-D  (periplasm)

185. ijo1366_ECOLI_1329_PGPP161pp
   H2O + pgp161 → Phosphate + pg161  (periplasm)

186. ijo1366_ECOLI_1201_23PDE7pp
   H2O + 23camp → H+ + 3amp  (periplasm)

187. ijo1366_ECOLI_1205_3NTD7pp
   H2O + 3amp → Phosphate + adn  (periplasm)

188. ijo1366_ECOLI_1256_NTD11pp
   H2O + imp → Phosphate + ins  (periplasm)

189. ijo1366_ECOLI_1326_PGPP140pp
   H2O + pgp140 → Phosphate + pg140  (periplasm)

190. ijo1366_ECOLI_1328_PGPP160pp
   H2O + pgp160 → Phosphate + pg160  (periplasm)

191. ijo1366_ECOLI_1332_PPTHpp
   H2O + ppt → Phosphate + h2  (periplasm)

192. ECOLI_2076_ARBTNexs
   arbtn + fe3 → arbtn  (extracellular space)

193. ijo1366_ECOLI_1333_PSP_Lpp
   H2O + pser-L → Phosphate + ser-L  (periplasm)

194. ijo1366_ECOLI_1304_PLIPA1E160pp
   H2O + pe160 → 2agpe160 + H+ + hdca  (periplasm)

195. ijo1366_ECOLI_1230_CYANSTpp
   tsul + cyan → H+ + so3 + tcynt  (periplasm)

196. ijo1366_ECOLI_1327_PGPP141pp
   H2O + pgp141 → Phosphate + pg141  (periplasm)

197. ijo1366_ECOLI_1347_PETNT161pp
   lipa + pe161 → 12dgr161 + enlipa  (periplasm)

198. ECOLI_2082_FEOXAMexs
   fe3 + feoxam-un → feoxam  (extracellular space)

199. ijo1366_ECOLI_1345_NTD10pp
   H2O + xmp → Phosphate + xtsn  (periplasm)

200. Aerobactin Fe-loading reaction (spontaneous) (ijo1366_ARBTNexs)
   arbtn + fe3 → Aerobactin  (extracellular space)

201. Enterobacterial common antigen polymerase (periplasm) (ijo1366_ECAP1pp)
   2 unagamuf → H+ + eca2und + Undecaprenyl diphosphate; C04574  (periplasm)

202. Fe(III) hydroxamate Fe-loading reaction (spontaneaous) (ijo1366_FE3HOXexs)
   fe3 + fe3hox-un → fe3hox  (extracellular space)

203. Ferrichrome Fe(III)-loading reaction (spontaneous) (ijo1366_FECRMexs)
   fe3 + fecrm-un → fecrm  (extracellular space)

204. Ferroxamine Fe3-loading reaction (spontaneous) (ijo1366_FEOXAMexs)
   fe3 + feoxam-un → feoxam  (extracellular space)

205. Fe(III)hydroxamate reductase (ijo1366_FE3HOXR2)
   2 fe3hox + Reduced FMN → 2 Fe2+ + fmn + 2 H+ + 2 fe3hox-un  (cytosol)

206. ISC [2Fe-2S] Synthesis (ijo1366_I2FE2SS)
   2 Fe2+ + fadh2 + 2 IscS with bound sulfur + IscU scaffold protein → FAD + 6 H+ + 2 IscS sulfur acceptor protein + IscU with bound [2Fe-2S] cluster  (cytosol)

207. ISC Cysteine desulfuration (ijo1366_ICYSDS)
   L-Cysteine + IscS sulfur acceptor protein → L-Alanine + IscS with bound sulfur  (cytosol)

208. ijo1366_ECOLI_382_UAMAS
   ATP + L-Alanine + uamr → ADP + Phosphate + H+ + uama  (cytosol)

209. ijo1366_ECOLI_500_UAMAGS
   ATP + glu-D + uama → ADP + Phosphate + H+ + uamag  (cytosol)

210. ijo1366_ECOLI_79_UAAGDS
   ATP + 26dap-M + uamag → ADP + Phosphate + H+ + ugmd  (cytosol)

211. ijo1366_ECOLI_386_UGMDDS
   ATP + alaala + ugmd → ADP + Phosphate + H+ + UDP-N-acetylmuramoyl-L-Ala-D-gamma-Glu-6-carboxy-L-Lys-(D-Ala)2  (cytosol)

212. ijo1366_ECOLI_1161_PAPPT3
   Undecaprenylphosphate + UDP-N-acetylmuramoyl-L-Ala-D-gamma-Glu-6-carboxy-L-Lys-(D-Ala)2 → ump + uagmda  (cytosol)

213. ijo1366_ECOLI_571_UMPK
   ATP + ump ⇌ ADP + udp  (cytosol)

214. ijo1366_ECOLI_1156_UAGPT3
   uacgam + uagmda → udp + H+ + uaagmda  (cytosol)

215. 8-amino-7-oxononanoate synthase (ijo1366_AOXSr2)
   L-Alanine + Pimeloyl-[acyl-carrier protein] → CO2 + ACP + 8aonn  (cytosol)

216. ijo1366_ECOLI_329_AACPS3
   ATP + ACP + hdca → PPi + AMP + palmACP  (cytosol)

217. ijo1366_ECOLI_992_FA160ACPHi
   H2O + palmACP → H+ + ACP + hdca  (cytosol)

218. ijo1366_ECOLI_336_MCOATA
   Malonyl-CoA + ACP ⇌ CoA + Malonyl-acyl-carrierprotein-  (cytosol)

219. ijo1366_ECOLI_874_3OAS80
   H+ + Malonyl-acyl-carrierprotein- + Hexanoyl-ACP → CO2 + ACP + 3-oxooctanoyl-acp  (cytosol)

220. ijo1366_ECOLI_206_UAGAAT
   uacgam + 3hmrsACP ⇌ ACP + u3aga  (cytosol)

221. ijo1366_ECOLI_330_AACPS4
   ATP + ACP + Hexadecenoate (n-C16:1) → PPi + AMP + Cis-hexadec-9-enoyl-[acyl-carrier protein] (n-C16:1)  (cytosol)